One subsystem of AGORA2 Escherichia coli TT12B, a genome-scale metabolic model of Escherichia coli TT12B, version 2.01: 8 reactions and 14 genes.

- L-3-Cyanoalanine + L-glutamate + proton ⇌ gamma-Glutamyl-beta-cyanoalanine + Water in the cytosol. (5-Glutamyl)-peptide:amino-acid 5-glutamyltransferase (EC 2.3.2.2), encoded by BC50_RS04505.
- L-3-Cyanoalanine + L-glutamate + 2 proton → gamma-Glutamyl-3-aminopropiononitrile + Carbon dioxide + Water in the cytosol. (5-Glutamyl)-peptide:amino-acid 5-glutamyltransferase (EC 2.3.2.2), encoded by BC50_RS04505.
- L-cysteinylglycine + Water → L-cysteine + Glycine in the cytosol. Alanyl Aminopeptidase (Cys-Gly) (EC 3.4.11.1, 3.4.11.2, 3.4.11.23, 3.4.13.-, 3.4.13.18), encoded by BC50_RS22650 or BC50_RS00115 or BC50_RS09450 or BC50_RS18520 or BC50_RS22140 or (BC50_RS27945 or BC50_RS27950) or BC50_RS08800 or (BC50_RS23835 or BC50_RS27950 or BC50_RS27945).
- ATP + L-cysteine + L-glutamate → ADP + gamma-L-Glutamyl-L-cysteine + proton + hydrogenphosphate in the cytosol. Gamma-Glutamylcysteine Synthetase (EC 6.3.2.2), encoded by BC50_RS08130.
- ATP + gamma-L-Glutamyl-L-cysteine + Glycine → ADP + Reduced glutathione + proton + hydrogenphosphate in the cytosol. Glutathione Synthetase (EC 6.3.2.3), encoded by BC50_RS06785.
- 2 Reduced glutathione + Hydrogen peroxide → Oxidized glutathione + 2 Water in the cytosol. Glutathione Peroxidase (EC 1.11.1.9), encoded by BC50_RS12990.
- 2 Reduced glutathione + Nicotinamide adenine dinucleotide phosphate ⇌ Oxidized glutathione + proton + Nicotinamide adenine dinucleotide phosphate - reduced in the cytosol. glutathione disulfide reductase (EC 1.8.1.7), encoded by BC50_RS04120.
- L-cysteinylglycine + L-glutamate → Reduced glutathione + Water in the cytosol. Gamma-glutamyltransferase (EC 2.3.2.2), encoded by BC50_RS04505.

Subsystem: Glutathione metabolism